# Cardiolipin Biosynthesis CL(22:5(7Z,10Z,13Z,16Z,19Z)/20:4(5Z,8Z,11Z,14Z)/18:1(9Z)/20:3(11Z,14Z,17Z)) (SMP0336975)

Organism: Mus musculus
Category: Metabolite Pathway / Metabolic

## Description
Cardiolipin (CL) is an important component of the inner mitochondrial membrane where it constitutes about 20% of the total lipid composition. It is essential for the optimal function of numerous enzymes that are involved in mitochondrial energy metabolism (Wikipedia). Cardiolipin biosynthesis occurs mainly in the mitochondria, but there also exists an alternative synthesis route for CDP-diacylglycerol that takes place in the endoplasmic reticulum. This second route may supplement this pathway. All membrane-localized enzymes are coloured dark green in the image. First, dihydroxyacetone phosphate (or glycerone phosphate) from glycolysis is used by the cytosolic enzyme glycerol-3-phosphate dehydrogenase [NAD(+)] to synthesize sn-glycerol 3-phosphate. Second, the mitochondrial outer membrane enzyme glycerol-3-phosphate acyltransferase esterifies an acyl-group to the sn-1 position of sn-glycerol 3-phosphate to form 1-acyl-sn-glycerol 3-phosphate (lysophosphatidic acid or LPA). Third, the enzyme 1-acyl-sn-glycerol-3-phosphate acyltransferase converts LPA into phosphatidic acid (PA or 1,2-diacyl-sn-glycerol 3-phosphate) by esterifying an acyl-group to the sn-2 position of the glycerol backbone. PA is then transferred to the inner mitochondrial membrane to continue cardiolipin synthesis. Fourth, magnesium-dependent phosphatidate cytidylyltransferase catalyzes the conversion of PA into CDP-diacylglycerol. Fifth, CDP-diacylglycerol--glycerol-3-phosphate 3-phosphatidyltransferase synthesizes phosphatidylglycerophosphate (PGP). Sixth, phosphatidylglycerophosphatase and protein-tyrosine phosphatase dephosphorylates PGP to form phosphatidylglycerol (PG). Last, cardiolipin synthase catalyzes the synthesis of cardiolipin by transferring a phosphatidyl group from a second CDP-diacylglycerol to PG. It requires a divalent metal cation cofactor.

## References
PMID 3027100, PMID 3755721, PMID 3015943, PMID 1721057, PMID 16682971, PMID 16141072